One subsystem of AGORA2 Staphylococcus aureus subsp aureus CIG2018, a genome-scale metabolic model of Staphylococcus aureus subsp aureus CIG2018, version 2.01: 23 reactions and 14 genes.

1. Carbamoyl-Phosphate Synthase (Glutamine-Hydrolysing), EC 6.3.5.5
   2 ATP + L-glutamine + Water + Bicarbonate -> 2 ADP + Carbamoyl phosphate + L-glutamate + 2 proton + hydrogenphosphate  (cytosol)
   Genes: 931450.3.1531_4.peg or 931450.3.1532_1.peg

2. aspartate carbamoyltransferase, EC 2.1.3.2
   L-aspartate + Carbamoyl phosphate -> N-Carbamoyl-L-aspartate + proton + hydrogenphosphate  (cytosol)
   Genes: 931450.3.1529_5.peg

3. Dihydroorotase, EC 3.5.2.3
   (S)-dihydroorotate + Water <-> N-Carbamoyl-L-aspartate + proton  (cytosol)
   Genes: 931450.3.1530_6.peg

4. CTP Synthase (Glutamine), EC 6.3.4.2
   ATP + L-glutamine + Water + UTP -> ADP + CTP + L-glutamate + 2 proton + hydrogenphosphate  (cytosol)
   Genes: 931450.3.2625_19.peg

5. dihydoorotic acid dehydrogenase (quinone8), EC 1.3.5.2
   (S)-dihydroorotate + Ubiquinone-8 -> Orotate + Ubiquinol-8  (cytosol)
   Genes: 931450.3.424_7.peg

6. Orotidine-5-phosphate pyrophosphate phosphoribosyltransferase, EC 2.4.2.10
   Orotate + 5-Phospho-alpha-D-ribose 1-diphosphate -> Orotidine 5-phosphate + Diphosphate  (cytosol)
   Genes: 931450.3.1534_13.peg

7. Orotidine-5-Phosphate Decarboxylase, EC 4.1.1.23
   proton + Orotidine 5-phosphate -> Carbon dioxide + UMP  (cytosol)
   Genes: 931450.3.1533_14.peg

8. dihydroorotic acid (menaquinone-8), EC 1.3.5.2
   (S)-dihydroorotate + Menaquinone 8 -> Menaquinol 8 + Orotate  (cytosol)
   Genes: 931450.3.424_7.peg

9. Uridine Kinase (ATP:Uridine), EC 2.7.1.213, 2.7.1.48
   ATP + Uridine -> ADP + proton + UMP  (cytosol)
   Genes: DH52_RS13960

10. cytidine kinase (dCTP:Cytidine), EC 2.7.1.48
   Cytidine + dCTP -> CMP + dCDP + proton  (cytosol)
   Genes: DH52_RS13960

11. cytidine kinase (dUTP:Cytidine), EC 2.7.1.48
   Cytidine + dUTP -> CMP + dUDP + proton  (cytosol)
   Genes: DH52_RS13960

12. cytidine kinase (dATP:Cytidine), EC 2.7.1.48
   Cytidine + dATP -> CMP + dADP + proton  (cytosol)
   Genes: DH52_RS13960

13. cytidine kinase (dGTP:Cytidine), EC 2.7.1.48
   Cytidine + dGTP -> CMP + dGDP + proton  (cytosol)
   Genes: DH52_RS13960

14. cytidine kinase (dTTP:Cytidine), EC 2.7.1.48
   Cytidine + dTTP -> CMP + dTDP + proton  (cytosol)
   Genes: DH52_RS13960

15. uridine kinase (GTP:Uridine), EC 2.7.1.48
   GTP + Uridine -> GDP + proton + UMP  (cytosol)
   Genes: DH52_RS13960

16. uridine kinase (ITP:Uridine), EC 2.7.1.48
   ITP(3-) + Uridine -> proton + IDP(3-) + UMP  (cytosol)
   Genes: DH52_RS13960

17. uridine kinase (UTP:Uridine), EC 2.7.1.48
   Uridine + UTP -> proton + UDP + UMP  (cytosol)
   Genes: DH52_RS13960

18. uridine kinase (dCTP:Uridine), EC 2.7.1.48
   dCTP + Uridine -> dCDP + proton + UMP  (cytosol)
   Genes: DH52_RS13960

19. uridine kinase (dUTP:Uridine), EC 2.7.1.48
   dUTP + Uridine -> dUDP + proton + UMP  (cytosol)
   Genes: DH52_RS13960

20. uridine kinase (dATP:Uridine), EC 2.7.1.48
   dATP + Uridine -> dADP + proton + UMP  (cytosol)
   Genes: DH52_RS13960

21. uridine kinase (dGTP:Uridine), EC 2.7.1.48
   dGTP + Uridine -> dGDP + proton + UMP  (cytosol)
   Genes: DH52_RS13960

22. uridine kinase (dTTP:Uridine), EC 2.7.1.48
   dTTP + Uridine -> dTDP + proton + UMP  (cytosol)
   Genes: DH52_RS13960

23. yUMP synthetase, EC 4.2.1.70
   alpha-D-Ribose 5-phosphate + uracil <-> Water + Pseudouridine 5-phosphate  (cytosol)
   Genes: (DH52_RS12060 and DH52_RS03845) or (DH52_RS14690 and DH52_RS11655 and unknown genes and DH52_RS13375)

Genes: 931450.3.1529_5.peg, 931450.3.1531_4.peg, 931450.3.1532_1.peg, 931450.3.2625_19.peg, 931450.3.424_7.peg, 931450.3.1530_6.peg, 931450.3.1533_14.peg, 931450.3.1534_13.peg, DH52_RS13960, DH52_RS12060, DH52_RS03845, DH52_RS14690, DH52_RS11655, DH52_RS13375

Subsystem: Pyrimidine synthesis